AGORA2 Acinetobacter baumannii NIPH 1669: Pentose and glucuronate interconversions
Organism: Acinetobacter baumannii NIPH 1669
4 reactions and 7 genes.

reaction | equation | compartment | EC | gene rule | PMID
25DOPOX: 2,5-dioxopentanoate:NADP+ 5-oxidoreductase | 2,5-Dioxopentanoate + H2O + NADP+ ⇌ 2-Oxoglutarate + 2 H+ + NADPH | cytosol | 1.2.1.3, 1.2.1.26 | F983_RS16325 or F983_RS12455 or F983_RS12215 or F983_RS15160 | -
A5PISO: arabinose-5-phosphate isomerase | D-ribulose 5-phosphate(2-) ⇌ D-Arabinose 5-phosphate | cytosol | 5.3.1.13 | F983_RS15655 | -
RB5PE: L-ribulose-5-phosphate 3-epimerase | L-Ribulose 5-phosphate ⇌ L-Xylulose 5-phosphate | cytosol | 5.1.3.22, 5.-.-.- | 1217643.3.2952_38.peg | -
XYLTH: D-Xylonate hydro-lyase | D-Xylonate → 2-Dehydro-3-deoxy-D-xylonate + H2O | cytosol | 4.2.1.82 | F983_RS12460 | -